Pathway: Chlorocyclohexane and chlorobenzene degradation - Rhizobium sp. N1341
KEGG pathway rhn00361
Organism: Rhizobium sp. N1341 (Prokaryotes > Bacteria > Alphaproteobacteria > Rhizobium)
Derived from the reference map by orthology, which does not show that the pathway is active here.
Class: Metabolism > Xenobiotics biodegradation and metabolism

Reactions
- Chloroacetic acid => Glycolate. Chloroacetic acid + H2O <=> Glycolate + Hydrochloric acid (R05287, EC 3.8.1.2). Catalysed by 2-haloacid dehalogenase: AMJ98_PE00441.
- 4-Chlorocatechol => 3-Chloro-cis,cis-muconate. 4-Chlorocatechol + Oxygen <=> 3-Chloro-cis,cis-muconate (R04258, EC 1.13.11.1). Catalysed by catechol 1,2-dioxygenase: AMJ98_CH02353.
- 4-Chlorocatechol => 5-Chloro-2-hydroxymuconic semialdehyde. 4-Chlorocatechol + Oxygen <=> 5-Chloro-2-hydroxymuconic semialdehyde (R05406, EC 1.13.11.2). Catalysed by catechol 2,3-dioxygenase: AMJ98_CH01271.
- Tetrachlorocatechol => Tetrachloro-cis,cis-muconate. Tetrachlorocatechol + Oxygen <=> Tetrachloro-cis,cis-muconate (R09134, EC 1.13.11.1). Catalysed by catechol 1,2-dioxygenase: AMJ98_CH02353.
